One subsystem of Genome-scale model of Yarrowia lipolytica (Halion1/dFBA-Y.lipo), a genome-scale metabolic model of Yarrowia lipolytica CLIB122: 12 reactions and 10 genes.

reaction | equation | compartment | EC | gene rule | PMID
1-pyrroline-5-carboxylate dehydrogenase | 1-pyrroline-5-carboxylate_C5H6NO2 + 2 H2O_H2O + NAD_C21H27N7O14P2 <-> H+_p+1 + L-glutamate_C5H9NO4 + NADH_C21H29N7O14P2 | mitochondrion | 1.5.1.12 | YALI0B09647g | -
aspartate transaminase | 2-oxoglutarate_C5H6O5 + L-aspartate_C4H7NO4 <-> L-glutamate_C5H9NO4 + oxaloacetate_C4H4O5 | mitochondrion | 2.6.1.1 | YALI0B02178g or YALI0F29337g | -
L-alanine transaminase | 2-oxoglutarate_C5H6O5 + L-alanine_C3H7NO2 <-> pyruvate_C3H4O3 + L-glutamate_C5H9NO4 | mitochondrion | 2.6.1.2 | YALI0D06325g | -
alanine glyoxylate aminotransferase | L-alanine_C3H7NO2 + glyoxylate_C2H2O3 -> pyruvate_C3H4O3 + L-glycine_C2H5NO2 | cytoplasm | 2.6.1.44 | YALI0E16643g | -
aspartate transaminase | 2-oxoglutarate_C5H6O5 + L-aspartate_C4H7NO4 <-> L-glutamate_C5H9NO4 + oxaloacetate_C4H4O5 | peroxisome | 2.6.1.1 | YALI0B02178g or YALI0F29337g | -
asparagine synthase (glutamine-hydrolysing) | H2O_H2O + L-glutamine_C5H10N2O3 + ATP_C10H16N5O13P3 + L-aspartate_C4H7NO4 -> H+_p+1 + L-glutamate_C5H9NO4 + AMP_C10H14N5O7P + diphosphate_H4O7P2 + L-asparagine_C4H8N2O3 | cytoplasm | 6.3.5.4 | YALI0A13387g | -
glutamate dehydrogenase (NADP) | H+_p+1 + ammonium_H3N + NADPH_C21H30N7O17P3 + 2-oxoglutarate_C5H6O5 -> H2O_H2O + NADP(+)_C21H28N7O17P3 + L-glutamate_C5H9NO4 | cytoplasm | 1.4.1.4 | YALI0F17820g | -
glutamate dehydrogenase (NAD) | H2O_H2O + L-glutamate_C5H9NO4 + NAD_C21H27N7O14P2 -> H+_p+1 + ammonium_H3N + 2-oxoglutarate_C5H6O5 + NADH_C21H29N7O14P2 | cytoplasm | 1.4.1.2 | YALI0E09603g | -
glutamate synthase (NADH2) | H+_p+1 + 2-oxoglutarate_C5H6O5 + NADH_C21H29N7O14P2 + L-glutamine_C5H10N2O3 -> 2 L-glutamate_C5H9NO4 + NAD_C21H27N7O14P2 | cytoplasm | 1.4.1.14 | YALI0B19998g | -
aspartate transaminase | 2-oxoglutarate_C5H6O5 + L-aspartate_C4H7NO4 <-> L-glutamate_C5H9NO4 + oxaloacetate_C4H4O5 | cytoplasm | 2.6.1.1 | YALI0B02178g or YALI0F29337g | -
glutamine synthetase | ammonium_H3N + L-glutamate_C5H9NO4 + ATP_C10H16N5O13P3 -> H+_p+1 + phosphate_H3O4P + L-glutamine_C5H10N2O3 + ADP_C10H15N5O10P2 | cytoplasm | 6.3.1.2 | YALI0F00506g | -
glutaminase | H2O_H2O + L-glutamine_C5H10N2O3 -> ammonium_H3N + L-glutamate_C5H9NO4 | cytoplasm | 3.5.1.2 | - | -

Genes: YALI0B09647g, YALI0E16643g, YALI0A13387g, YALI0B02178g, YALI0F29337g, YALI0E09603g, YALI0F17820g, YALI0B19998g, YALI0F00506g, YALI0D06325g

Subsystem: Alanine, aspartate and glutamate metabolism